One subsystem of Path2Models BMID000000141167, a genome-scale metabolic model of Thermobifida fusca (strain YX): 5 reactions and 5 genes.
The model assigns no subsystems; reactions are grouped by the KEGG pathway of their KEGG reaction, so a group may be only a fragment of its pathway. Arrows are two-way because the pipeline did not curate directions.

reaction | equation | compartment | EC | gene rule | PMID
R09226 | H2O + 4-methyl-3-oxoadipate-enol-lactone <=> H(+) + 4-methyl-3-oxoadipate | intracellular | 3.1.1.-, 3.1.1.24 | MetaCyc_GI42_168_MONOMER or MetaCyc_GI42_891_MONOMER | -
R05599 | H2O + (E)-2-benzylidenesuccinyl-CoA(5-) <=> 2-carboxymethyl-3-hydroxyphenylpropionyl-CoA | intracellular | 4.2.1.- | MetaCyc_GI42_1552_MONOMER | -
R07665 | H2O + 3-hydroxybenzyl alcohol + NAD(+) <=> H(+) + NADH(2-) + 3-phenylphenol + dioxygen | intracellular | 1.14.13.- | TFU_RS08340 [Tfu_1693] | -
toluene,NADH:oxygen oxidoreductase (1,2-hydroxylating) | H(+) + NADH(2-) + dioxygen + toluene <=> toluene-cis-1,2-dihydrodiol + NAD(+) | intracellular | 1.14.12.11 | TFU_RS09770 [Tfu_1985] | -
R07663 | dioxygen + toluene-4-sulfonate <=> sulfate + 4-methylphenol | intracellular | 1.14.13.- | TFU_RS08340 [Tfu_1693] | -

Genes: TFU_RS08340, TFU_RS09770, MetaCyc_GI42_168_MONOMER, MetaCyc_GI42_891_MONOMER, MetaCyc_GI42_1552_MONOMER

Subsystem: Toluene degradation